Benzoate degradation in Neisseria elongata
Subsystem of 495.30 (emmamglass/ProbioticsAndWomensHealth), a genome-scale metabolic model of Neisseria elongata. It holds 5 reactions and 2 genes.
The model file names no subsystems; reactions are grouped by the subsystem or pathway that their identifiers have in BiGG, VMH, KEGG or MetaCyc, so a group may be only a fragment of its pathway.
Gene identifiers with a prefix, such as hrb:Hrubri_4459, appear to be sequence matches in KEGG and can belong to other species.

reaction | equation | compartment | EC | gene rule | PMID
rxn00004_c: 4-Hydroxy-4-Methyl-2-Oxoglutarate Pyruvate-Lyase (Pyruvate-Forming) | Parapyruvate <-> 2 Pyruvate | cytosol | 4.1.3.17 | hrb:Hrubri_4459 | -
rxn00255_c: 4-Carboxy-4-Hydroxy-2-Oxoadipate Oxaloacetate-Lyase (Pyruvate-Forming) | 4-Carboxy-4-hydroxy-2-oxoadipate <-> Pyruvate + Oxaloacetate | cytosol | 4.1.3.17 | hrb:Hrubri_4459 | -
rxn00587_c: Catechol:oxygen 2,3-oxidoreductase(decyclizing) | Catechol + O2 -> 2-Hydroxymuconic semialdehyde + H+ | cytosol | 1.13.11.2 | ssa:SSA_1584 | -
rxn01896_c: 2-Hydroxymuconate-Semialdehyde Formylhydrolase | H2O + 2-Hydroxymuconic semialdehyde -> Formate + H+ + Oxopent-4-enoate | cytosol | 3.7.1.9 | - | -
rxn07602_c: 2,3-dihydroxybenzenesulfonate 2,3-dioxygenase | 3-Sulfocatechol + H2O + O2 -> 2-Hydroxymuconate + 2 H+ + Sulfite | cytosol | 1.13.11.2 | ssa:SSA_1584 | -